Pyruvate metabolism in Vibrio cholerae O1 biovar El Tor str. N16961
Subsystem of No description (dengxiao01/model_contorl), a genome-scale metabolic model of Vibrio cholerae O1 biovar El Tor str. N16961. It holds 5 reactions and 7 genes.
The model file names no subsystems; reactions are grouped by the subsystem or pathway that their identifiers have in BiGG, VMH, KEGG or MetaCyc, so a group may be only a fragment of its pathway.

1. mnxr100355, EC 4.4.1.5
   (R)-S-lactoylglutathione ⇌ methylglyoxal + glutathione  (generic compartment 1)
   Genes: gloA;VC_1010

2. mnxr102097, EC 1.1.1.38, 1.1.1.40, 4.1.1.112, 4.1.1.3, 4.1.1.32, 4.1.2.52, 4.1.3.16, 4.1.3.17, 4.1.3.39, 4.4.1.1
   CO2 + pyruvate ⇌ H(+) + oxaloacetate  (generic compartment 1)
   Genes: maeA;VC_1188 or VC_2366

3. mnxr188714, EC 2.3.1.19, 2.3.1.8
   acetyl-CoA + phosphate ⇌ acetyl phosphate + CoA  (generic compartment 1)
   Genes: pta;VC_1097

4. mnxr95269, EC 2.7.2.1, 2.7.2.15, 2.7.2.2
   acetate + ATP ⇌ acetyl phosphate + ADP  (generic compartment 1)
   Genes: ackA1;VC_1098 or ackA2;VC_A0235

5. mnxr190571, EC 6.2.1.1, 6.2.1.17
   acetyl-CoA + diphosphate + AMP ⇌ acetate + ATP + CoA  (generic compartment 1)
   Genes: acsA;VC_0298